Pentose and glucuronate interconversions in Rhodopseudomonas palustris CGA009
Subsystem of Rhodopseudomonas_palustris_CGA009_SEED_model (yms-xjtu/gsmmv1), a genome-scale metabolic model of Rhodopseudomonas palustris CGA009. It holds 4 reactions and 5 genes.
The model file names no subsystems; reactions are grouped by the subsystem or pathway that their identifiers have in BiGG, VMH, KEGG or MetaCyc, so a group may be only a fragment of its pathway.

1. D xylose aldose ketose isomerase (rxn01044_c0), EC 5.3.1.5
   Xylose <-> D-Lyxulose  (cytosol_0)
   Genes: TX73_RS12155

2. UTP:alpha-D-glucose-1-phosphate uridylyltransferase (rxn00213_c0), EC 2.7.7.9
   UTP + Glucose-1-phosphate <-> PPi + UDP-glucose  (cytosol_0)
   Genes: TX73_RS04560

3. UDP glucose NAD plus 6 oxidoreductase (rxn00211_c0), EC 1.1.1.22
   H2O + 2 NAD + UDP-glucose <-> 2 NADH + 3 H+ + UDPglucuronate  (cytosol_0)
   Genes: TX73_RS20490

4. 2-Dehydro-3-deoxy-D-gluconate:NAD+ 5-oxidoreductase (rxn01124_c0), EC 1.1.1.125, 1.1.1.127
   NAD + 2-keto-3-deoxygluconate <-> NADH + H+ + 2,5-Diketo-3-deoxy-D-gluconate  (cytosol_0)
   Genes: TX73_RS08965 or TX73_RS08595